One subsystem of Path2Models BMID000000142466, a genome-scale metabolic model of Staphylococcus aureus (strain 04-02981): 2 reactions and 1 gene.
The model assigns no subsystems; reactions are grouped by the KEGG pathway of their KEGG reaction, so a group may be only a fragment of its pathway. Arrows are two-way because the pipeline did not curate directions.

1. retinol:NAD+ oxidoreductase, EC 1.1.1.1, 1.1.1.105
   H(+) + NADH(2-) + retinal <=> all-trans-retinol + NAD(+)  (intracellular)
   Genes: SA2981_0582
   KEGG R02124

2. retinol: NADP+ oxidoreductase, EC 1.1.1.-, 1.1.1.105, 1.1.1.300
   H(+) + retinal + NADPH <=> all-trans-retinol + NADP(+)  (intracellular)
   Genes: SA2981_0582
   KEGG R08379

Subsystem: Retinol metabolism